Organism: Mus musculus
Category: Metabolic
Propagated by homology from PW040779

## Summary
A triglyceride (TG, triacylglycerol, TAG, or triacylglyceride) is an ester derived from glycerol and three fatty acids. Triglycerides are the main constituents of body fat in humans and other animals, as well as vegetable fat. They are also present in the blood to enable the bidirectional transference of adipose fat and blood glucose from the liver, and are a major component of human skin oils. (Wikipedia) De novo biosynthesis of triglycerides is also known as the phosphatidic acid pathway, and it is mainly associated with the liver and adipose tissue. All membrane-localized enzymes are coloured dark green in the image. First, dihydroxyacetone phosphate (or glycerone phosphate) from glycolysis is used by the cytosolic enzyme glycerol-3-phosphate dehydrogenase [NAD(+)] to synthesize sn-glycerol 3-phosphate. Second, the mitochondrial outer membrane enzyme glycerol-3-phosphate acyltransferase esterifies an acyl-group to the sn-1 position of sn-glycerol 3-phosphate to form 1-acyl-sn-glycerol 3-phosphate (lysophosphatidic acid or LPA). The next three steps are localized to the endoplasmic reticulum membrane. The enzyme 1-acyl-sn-glycerol-3-phosphate acyltransferase converts LPA into phosphatidic acid (1,2-diacyl-sn-glycerol 3-phosphate) by esterifying an acyl-group to the sn-2 position of the glycerol backbone. Next, magnesium-dependent phosphatidate phosphatase catalyzes the conversion of phosphatidic acid into diacylglycerol. Last, the enzyme diacylglycerol O-acyltransferase synthesizes triacylglycerol from diacylglycerol and a fatty acyl-CoA.

## Proteins
Glycerol-3-phosphate dehydrogenase [NAD(+)], cytoplasmic (Gpd1, P13707)

## Metabolites
Coenzyme A; DG(i-20:0/12:0/0:0); Dihydroxyacetone phosphate; Eicosanoyl-CoA; Glycerol 3-phosphate; Hydrogen Ion; Isoeicosanoyl-CoA; Lauroyl-CoA; LysoPA(i-20:0/0:0); NAD; NADH; PA(i-20:0/12:0); Phosphate; TG(i-20:0/12:0/20:0); Water

## Reactions among these elements
1. Dihydroxyacetone phosphate + NADH => Glycerol 3-phosphate + NAD; enzyme: Glycerol-3-phosphate dehydrogenase [NAD(+)], cytoplasmic (Gpd1)
2. Isoeicosanoyl-CoA + Glycerol 3-phosphate => Coenzyme A + LysoPA(i-20:0/0:0); enzyme: Glycerol-3-phosphate acyltransferase (Gpam)
3. LysoPA(i-20:0/0:0) + Lauroyl-CoA => Coenzyme A + PA(i-20:0/12:0); enzyme: 1-Acyl-sn-glycerol-3-phosphate acyltransferase (Agpat2)
4. PA(i-20:0/12:0) + Water => DG(i-20:0/12:0/0:0) + Phosphate; enzyme: Phosphatidate phosphatase (Lpin1)
5. DG(i-20:0/12:0/0:0) + Eicosanoyl-CoA => TG(i-20:0/12:0/20:0) + Coenzyme A; enzyme: Diacylglycerol O-acyltransferase

Pathway: De Novo Triacylglycerol Biosynthesis TG(i-20:0/12:0/20:0) (PW149181)